Reactions with no subsystem in Saccharomyces cerevisiae S288C (part 90 of 128)
Subsystem of modelSCE_Glucoseoxidase (edkerk/pcSecYeastSpecies), a genome-scale metabolic model of Saccharomyces cerevisiae S288C. It holds 21269 reactions and 874 genes.

- 1718 H2O + 859 ATP + 859 GTP + 31 Ala-tRNA(Ala) + 18 Arg-tRNA(Arg) + 25 Asn-tRNA(Asn) + 31 Asp-tRNA(Asp) + 3 Cys-tRNA(Cys) + 14 Gln-tRNA(Gln) + 23 Glu-tRNA(Glu) + 32 Gly-tRNA(Gly) + 11 His-tRNA(His) + 30 Ile-tRNA(Ile) + 49 Leu-tRNA(Leu) + 32 Lys-tRNA(Lys) + 11 Met-tRNA(Met) + 10 Phe-tRNA(Phe) + 16 Pro-tRNA(Pro) + 21 Ser-tRNA(Ser) + 28 Thr-tRNA(Thr) + 3 Trp-tRNA(Trp) + 10 Tyr-tRNA(Tyr) + 31 Val-tRNA(Val) → 1718 H+ + 1718 phosphate + 859 ADP + 859 GDP + 31 tRNA(Ala) + 18 tRNA(Arg) + 25 tRNA(Asn) + 31 tRNA(Asp) + 3 tRNA(Cys) + 14 tRNA(Gln) + 23 tRNA(Glu) + 32 tRNA(Gly) + 11 tRNA(His) + 30 tRNA(Ile) + 49 tRNA(Leu) + 32 tRNA(Lys) + 11 tRNA(Met) + 10 tRNA(Phe) + 16 tRNA(Pro) + 21 tRNA(Ser) + 28 tRNA(Thr) + 3 tRNA(Trp) + 10 tRNA(Tyr) + 31 tRNA(Val) + YDR300C_peptide in the cytoplasm. r_YDR300C_peptide_translation, no gene assigned.
- 882 H2O + 441 ATP + 441 GTP + 9 Ala-tRNA(Ala) + 6 Arg-tRNA(Arg) + 9 Asn-tRNA(Asn) + 9 Asp-tRNA(Asp) + 4 Cys-tRNA(Cys) + 4 Gln-tRNA(Gln) + 2 Glu-tRNA(Glu) + 11 Gly-tRNA(Gly) + 4 His-tRNA(His) + 15 Ile-tRNA(Ile) + 28 Leu-tRNA(Leu) + 15 Lys-tRNA(Lys) + 5 Met-tRNA(Met) + 15 Phe-tRNA(Phe) + 12 Pro-tRNA(Pro) + 10 Ser-tRNA(Ser) + 18 Thr-tRNA(Thr) + 7 Trp-tRNA(Trp) + 14 Tyr-tRNA(Tyr) + 23 Val-tRNA(Val) → 882 H+ + 882 phosphate + 441 ADP + 441 GDP + 9 tRNA(Ala) + 6 tRNA(Arg) + 9 tRNA(Asn) + 9 tRNA(Asp) + 4 tRNA(Cys) + 4 tRNA(Gln) + 2 tRNA(Glu) + 11 tRNA(Gly) + 4 tRNA(His) + 15 tRNA(Ile) + 28 tRNA(Leu) + 15 tRNA(Lys) + 5 tRNA(Met) + 15 tRNA(Phe) + 12 tRNA(Pro) + 10 tRNA(Ser) + 18 tRNA(Thr) + 7 tRNA(Trp) + 14 tRNA(Tyr) + 23 tRNA(Val) + YDR302W_peptide in the cytoplasm. r_YDR302W_peptide_translation, no gene assigned.
- 874 H2O + 437 ATP + 437 GTP + 9 Ala-tRNA(Ala) + 10 Arg-tRNA(Arg) + 10 Asn-tRNA(Asn) + 15 Asp-tRNA(Asp) + 12 Gln-tRNA(Gln) + 10 Glu-tRNA(Glu) + 13 Gly-tRNA(Gly) + 6 His-tRNA(His) + 12 Ile-tRNA(Ile) + 23 Leu-tRNA(Leu) + 19 Lys-tRNA(Lys) + 5 Met-tRNA(Met) + 6 Phe-tRNA(Phe) + 12 Pro-tRNA(Pro) + 14 Ser-tRNA(Ser) + 14 Thr-tRNA(Thr) + 4 Trp-tRNA(Trp) + 9 Tyr-tRNA(Tyr) + 15 Val-tRNA(Val) → 874 H+ + 874 phosphate + 437 ADP + 437 GDP + 9 tRNA(Ala) + 10 tRNA(Arg) + 10 tRNA(Asn) + 15 tRNA(Asp) + 12 tRNA(Gln) + 10 tRNA(Glu) + 13 tRNA(Gly) + 6 tRNA(His) + 12 tRNA(Ile) + 23 tRNA(Leu) + 19 tRNA(Lys) + 5 tRNA(Met) + 6 tRNA(Phe) + 12 tRNA(Pro) + 14 tRNA(Ser) + 14 tRNA(Thr) + 4 tRNA(Trp) + 9 tRNA(Tyr) + 15 tRNA(Val) + YDR305C_peptide in the cytoplasm. r_YDR305C_peptide_translation, no gene assigned.
- 1130 H2O + 565 ATP + 565 GTP + 7 Ala-tRNA(Ala) + 8 Arg-tRNA(Arg) + 27 Asn-tRNA(Asn) + 20 Asp-tRNA(Asp) + 9 Cys-tRNA(Cys) + 7 Gln-tRNA(Gln) + 10 Glu-tRNA(Glu) + 8 Gly-tRNA(Gly) + 9 His-tRNA(His) + 27 Ile-tRNA(Ile) + 35 Leu-tRNA(Leu) + 24 Lys-tRNA(Lys) + 6 Met-tRNA(Met) + 8 Phe-tRNA(Phe) + 10 Pro-tRNA(Pro) + 15 Ser-tRNA(Ser) + 18 Thr-tRNA(Thr) + 7 Trp-tRNA(Trp) + 15 Tyr-tRNA(Tyr) + 12 Val-tRNA(Val) → 1130 H+ + 1130 phosphate + 565 ADP + 565 GDP + 7 tRNA(Ala) + 8 tRNA(Arg) + 27 tRNA(Asn) + 20 tRNA(Asp) + 9 tRNA(Cys) + 7 tRNA(Gln) + 10 tRNA(Glu) + 8 tRNA(Gly) + 9 tRNA(His) + 27 tRNA(Ile) + 35 tRNA(Leu) + 24 tRNA(Lys) + 6 tRNA(Met) + 8 tRNA(Phe) + 10 tRNA(Pro) + 15 tRNA(Ser) + 18 tRNA(Thr) + 7 tRNA(Trp) + 15 tRNA(Tyr) + 12 tRNA(Val) + YDR315C_peptide in the cytoplasm. r_YDR315C_peptide_translation, no gene assigned.
- 1530 H2O + 765 ATP + 765 GTP + 23 Ala-tRNA(Ala) + 9 Arg-tRNA(Arg) + 20 Asn-tRNA(Asn) + 23 Asp-tRNA(Asp) + 10 Cys-tRNA(Cys) + 15 Gln-tRNA(Gln) + 19 Glu-tRNA(Glu) + 29 Gly-tRNA(Gly) + 7 His-tRNA(His) + 34 Ile-tRNA(Ile) + 30 Leu-tRNA(Leu) + 23 Lys-tRNA(Lys) + 8 Met-tRNA(Met) + 11 Phe-tRNA(Phe) + 20 Pro-tRNA(Pro) + 35 Ser-tRNA(Ser) + 19 Thr-tRNA(Thr) + 17 Tyr-tRNA(Tyr) + 30 Val-tRNA(Val) → 1530 H+ + 1530 phosphate + 765 ADP + 765 GDP + 23 tRNA(Ala) + 9 tRNA(Arg) + 20 tRNA(Asn) + 23 tRNA(Asp) + 10 tRNA(Cys) + 15 tRNA(Gln) + 19 tRNA(Glu) + 29 tRNA(Gly) + 7 tRNA(His) + 34 tRNA(Ile) + 30 tRNA(Leu) + 23 tRNA(Lys) + 8 tRNA(Met) + 11 tRNA(Phe) + 20 tRNA(Pro) + 35 tRNA(Ser) + 19 tRNA(Thr) + 17 tRNA(Tyr) + 30 tRNA(Val) + YDR321W_peptide in the cytoplasm. r_YDR321W_peptide_translation, no gene assigned.
- 390 H2O + 195 ATP + 195 GTP + 9 Ala-tRNA(Ala) + 3 Arg-tRNA(Arg) + 7 Asn-tRNA(Asn) + 4 Asp-tRNA(Asp) + Cys-tRNA(Cys) + 2 Gln-tRNA(Gln) + 11 Glu-tRNA(Glu) + 3 Gly-tRNA(Gly) + His-tRNA(His) + 3 Ile-tRNA(Ile) + 11 Leu-tRNA(Leu) + 11 Lys-tRNA(Lys) + 3 Met-tRNA(Met) + 5 Phe-tRNA(Phe) + 4 Pro-tRNA(Pro) + 5 Ser-tRNA(Ser) + 3 Thr-tRNA(Thr) + 3 Tyr-tRNA(Tyr) + 8 Val-tRNA(Val) → 390 H+ + 390 phosphate + 195 ADP + 195 GDP + 9 tRNA(Ala) + 3 tRNA(Arg) + 7 tRNA(Asn) + 4 tRNA(Asp) + tRNA(Cys) + 2 tRNA(Gln) + 11 tRNA(Glu) + 3 tRNA(Gly) + tRNA(His) + 3 tRNA(Ile) + 11 tRNA(Leu) + 11 tRNA(Lys) + 3 tRNA(Met) + 5 tRNA(Phe) + 4 tRNA(Pro) + 5 tRNA(Ser) + 3 tRNA(Thr) + 3 tRNA(Tyr) + 8 tRNA(Val) + YDR322C_A_peptide in the cytoplasm. r_YDR322C_A_peptide_translation, no gene assigned.
- 2434 H2O + 1217 ATP + 1217 GTP + 43 Ala-tRNA(Ala) + 28 Arg-tRNA(Arg) + 26 Asn-tRNA(Asn) + 34 Asp-tRNA(Asp) + 3 Cys-tRNA(Cys) + 24 Gln-tRNA(Gln) + 50 Glu-tRNA(Glu) + 38 Gly-tRNA(Gly) + 14 His-tRNA(His) + 41 Ile-tRNA(Ile) + 61 Leu-tRNA(Leu) + 51 Lys-tRNA(Lys) + 20 Met-tRNA(Met) + 29 Phe-tRNA(Phe) + 20 Pro-tRNA(Pro) + 31 Ser-tRNA(Ser) + 25 Thr-tRNA(Thr) + 9 Trp-tRNA(Trp) + 24 Tyr-tRNA(Tyr) + 37 Val-tRNA(Val) → 2434 H+ + 2434 phosphate + 1217 ADP + 1217 GDP + 43 tRNA(Ala) + 28 tRNA(Arg) + 26 tRNA(Asn) + 34 tRNA(Asp) + 3 tRNA(Cys) + 24 tRNA(Gln) + 50 tRNA(Glu) + 38 tRNA(Gly) + 14 tRNA(His) + 41 tRNA(Ile) + 61 tRNA(Leu) + 51 tRNA(Lys) + 20 tRNA(Met) + 29 tRNA(Phe) + 20 tRNA(Pro) + 31 tRNA(Ser) + 25 tRNA(Thr) + 9 tRNA(Trp) + 24 tRNA(Tyr) + 37 tRNA(Val) + YDR341C_peptide in the cytoplasm. r_YDR341C_peptide_translation, no gene assigned.
- 2286 H2O + 1143 ATP + 1143 GTP + 45 Ala-tRNA(Ala) + 20 Arg-tRNA(Arg) + 18 Asn-tRNA(Asn) + 15 Asp-tRNA(Asp) + 11 Cys-tRNA(Cys) + 13 Gln-tRNA(Gln) + 29 Glu-tRNA(Glu) + 53 Gly-tRNA(Gly) + 6 His-tRNA(His) + 47 Ile-tRNA(Ile) + 41 Leu-tRNA(Leu) + 26 Lys-tRNA(Lys) + 21 Met-tRNA(Met) + 35 Phe-tRNA(Phe) + 22 Pro-tRNA(Pro) + 44 Ser-tRNA(Ser) + 33 Thr-tRNA(Thr) + 13 Trp-tRNA(Trp) + 25 Tyr-tRNA(Tyr) + 54 Val-tRNA(Val) → 2286 H+ + 2286 phosphate + 1143 ADP + 1143 GDP + 45 tRNA(Ala) + 20 tRNA(Arg) + 18 tRNA(Asn) + 15 tRNA(Asp) + 11 tRNA(Cys) + 13 tRNA(Gln) + 29 tRNA(Glu) + 53 tRNA(Gly) + 6 tRNA(His) + 47 tRNA(Ile) + 41 tRNA(Leu) + 26 tRNA(Lys) + 21 tRNA(Met) + 35 tRNA(Phe) + 22 tRNA(Pro) + 44 tRNA(Ser) + 33 tRNA(Thr) + 13 tRNA(Trp) + 25 tRNA(Tyr) + 54 tRNA(Val) + YDR342C_peptide in the cytoplasm. r_YDR342C_peptide_translation, no gene assigned.
- 2286 H2O + 1143 ATP + 1143 GTP + 46 Ala-tRNA(Ala) + 20 Arg-tRNA(Arg) + 18 Asn-tRNA(Asn) + 15 Asp-tRNA(Asp) + 11 Cys-tRNA(Cys) + 13 Gln-tRNA(Gln) + 29 Glu-tRNA(Glu) + 53 Gly-tRNA(Gly) + 6 His-tRNA(His) + 47 Ile-tRNA(Ile) + 41 Leu-tRNA(Leu) + 26 Lys-tRNA(Lys) + 21 Met-tRNA(Met) + 35 Phe-tRNA(Phe) + 22 Pro-tRNA(Pro) + 44 Ser-tRNA(Ser) + 32 Thr-tRNA(Thr) + 13 Trp-tRNA(Trp) + 25 Tyr-tRNA(Tyr) + 54 Val-tRNA(Val) → 2286 H+ + 2286 phosphate + 1143 ADP + 1143 GDP + 46 tRNA(Ala) + 20 tRNA(Arg) + 18 tRNA(Asn) + 15 tRNA(Asp) + 11 tRNA(Cys) + 13 tRNA(Gln) + 29 tRNA(Glu) + 53 tRNA(Gly) + 6 tRNA(His) + 47 tRNA(Ile) + 41 tRNA(Leu) + 26 tRNA(Lys) + 21 tRNA(Met) + 35 tRNA(Phe) + 22 tRNA(Pro) + 44 tRNA(Ser) + 32 tRNA(Thr) + 13 tRNA(Trp) + 25 tRNA(Tyr) + 54 tRNA(Val) + YDR343C_peptide in the cytoplasm. r_YDR343C_peptide_translation, no gene assigned.
- 2274 H2O + 1137 ATP + 1137 GTP + 42 Ala-tRNA(Ala) + 17 Arg-tRNA(Arg) + 24 Asn-tRNA(Asn) + 19 Asp-tRNA(Asp) + 15 Cys-tRNA(Cys) + 18 Gln-tRNA(Gln) + 22 Glu-tRNA(Glu) + 57 Gly-tRNA(Gly) + 3 His-tRNA(His) + 41 Ile-tRNA(Ile) + 36 Leu-tRNA(Leu) + 24 Lys-tRNA(Lys) + 26 Met-tRNA(Met) + 43 Phe-tRNA(Phe) + 21 Pro-tRNA(Pro) + 41 Ser-tRNA(Ser) + 31 Thr-tRNA(Thr) + 11 Trp-tRNA(Trp) + 28 Tyr-tRNA(Tyr) + 49 Val-tRNA(Val) → 2274 H+ + 2274 phosphate + 1137 ADP + 1137 GDP + 42 tRNA(Ala) + 17 tRNA(Arg) + 24 tRNA(Asn) + 19 tRNA(Asp) + 15 tRNA(Cys) + 18 tRNA(Gln) + 22 tRNA(Glu) + 57 tRNA(Gly) + 3 tRNA(His) + 41 tRNA(Ile) + 36 tRNA(Leu) + 24 tRNA(Lys) + 26 tRNA(Met) + 43 tRNA(Phe) + 21 tRNA(Pro) + 41 tRNA(Ser) + 31 tRNA(Thr) + 11 tRNA(Trp) + 28 tRNA(Tyr) + 49 tRNA(Val) + YDR345C_peptide in the cytoplasm. r_YDR345C_peptide_translation, no gene assigned.
- 1274 H2O + 637 ATP + 637 GTP + 20 Ala-tRNA(Ala) + 13 Arg-tRNA(Arg) + 14 Asn-tRNA(Asn) + 11 Asp-tRNA(Asp) + 6 Cys-tRNA(Cys) + 14 Gln-tRNA(Gln) + 19 Glu-tRNA(Glu) + 23 Gly-tRNA(Gly) + 3 His-tRNA(His) + 23 Ile-tRNA(Ile) + 42 Leu-tRNA(Leu) + 8 Lys-tRNA(Lys) + 4 Met-tRNA(Met) + 17 Phe-tRNA(Phe) + 14 Pro-tRNA(Pro) + 33 Ser-tRNA(Ser) + 22 Thr-tRNA(Thr) + 3 Trp-tRNA(Trp) + 17 Tyr-tRNA(Tyr) + 12 Val-tRNA(Val) → 1274 H+ + 1274 phosphate + 637 ADP + 637 GDP + 20 tRNA(Ala) + 13 tRNA(Arg) + 14 tRNA(Asn) + 11 tRNA(Asp) + 6 tRNA(Cys) + 14 tRNA(Gln) + 19 tRNA(Glu) + 23 tRNA(Gly) + 3 tRNA(His) + 23 tRNA(Ile) + 42 tRNA(Leu) + 8 tRNA(Lys) + 4 tRNA(Met) + 17 tRNA(Phe) + 14 tRNA(Pro) + 33 tRNA(Ser) + 22 tRNA(Thr) + 3 tRNA(Trp) + 17 tRNA(Tyr) + 12 tRNA(Val) + YDR352W_peptide in the cytoplasm. r_YDR352W_peptide_translation, no gene assigned.
- 1282 H2O + 641 ATP + 641 GTP + 36 Ala-tRNA(Ala) + 10 Arg-tRNA(Arg) + 10 Asn-tRNA(Asn) + 15 Asp-tRNA(Asp) + 4 Cys-tRNA(Cys) + 8 Gln-tRNA(Gln) + 24 Glu-tRNA(Glu) + 29 Gly-tRNA(Gly) + 5 His-tRNA(His) + 22 Ile-tRNA(Ile) + 24 Leu-tRNA(Leu) + 24 Lys-tRNA(Lys) + 10 Met-tRNA(Met) + 11 Phe-tRNA(Phe) + 13 Pro-tRNA(Pro) + 19 Ser-tRNA(Ser) + 28 Thr-tRNA(Thr) + 2 Trp-tRNA(Trp) + 9 Tyr-tRNA(Tyr) + 17 Val-tRNA(Val) → 1282 H+ + 1282 phosphate + 641 ADP + 641 GDP + 36 tRNA(Ala) + 10 tRNA(Arg) + 10 tRNA(Asn) + 15 tRNA(Asp) + 4 tRNA(Cys) + 8 tRNA(Gln) + 24 tRNA(Glu) + 29 tRNA(Gly) + 5 tRNA(His) + 22 tRNA(Ile) + 24 tRNA(Leu) + 24 tRNA(Lys) + 10 tRNA(Met) + 11 tRNA(Phe) + 13 tRNA(Pro) + 19 tRNA(Ser) + 28 tRNA(Thr) + 2 tRNA(Trp) + 9 tRNA(Tyr) + 17 tRNA(Val) + YDR353W_peptide in the cytoplasm. r_YDR353W_peptide_translation, no gene assigned.
- 1526 H2O + 763 ATP + 763 GTP + 25 Ala-tRNA(Ala) + 6 Arg-tRNA(Arg) + 14 Asn-tRNA(Asn) + 19 Asp-tRNA(Asp) + 5 Cys-tRNA(Cys) + 7 Gln-tRNA(Gln) + 22 Glu-tRNA(Glu) + 29 Gly-tRNA(Gly) + 17 His-tRNA(His) + 22 Ile-tRNA(Ile) + 49 Leu-tRNA(Leu) + 28 Lys-tRNA(Lys) + 7 Met-tRNA(Met) + 13 Phe-tRNA(Phe) + 19 Pro-tRNA(Pro) + 38 Ser-tRNA(Ser) + 21 Thr-tRNA(Thr) + 4 Trp-tRNA(Trp) + 11 Tyr-tRNA(Tyr) + 25 Val-tRNA(Val) → 1526 H+ + 1526 phosphate + 763 ADP + 763 GDP + 25 tRNA(Ala) + 6 tRNA(Arg) + 14 tRNA(Asn) + 19 tRNA(Asp) + 5 tRNA(Cys) + 7 tRNA(Gln) + 22 tRNA(Glu) + 29 tRNA(Gly) + 17 tRNA(His) + 22 tRNA(Ile) + 49 tRNA(Leu) + 28 tRNA(Lys) + 7 tRNA(Met) + 13 tRNA(Phe) + 19 tRNA(Pro) + 38 tRNA(Ser) + 21 tRNA(Thr) + 4 tRNA(Trp) + 11 tRNA(Tyr) + 25 tRNA(Val) + YDR354W_peptide in the cytoplasm. r_YDR354W_peptide_translation, no gene assigned.
- 890 H2O + 445 ATP + 445 GTP + 9 Ala-tRNA(Ala) + 5 Arg-tRNA(Arg) + 10 Asn-tRNA(Asn) + 8 Asp-tRNA(Asp) + 5 Cys-tRNA(Cys) + 9 Gln-tRNA(Gln) + 8 Glu-tRNA(Glu) + 10 Gly-tRNA(Gly) + 4 His-tRNA(His) + 19 Ile-tRNA(Ile) + 34 Leu-tRNA(Leu) + 13 Lys-tRNA(Lys) + 5 Met-tRNA(Met) + 16 Phe-tRNA(Phe) + 7 Pro-tRNA(Pro) + 17 Ser-tRNA(Ser) + 17 Thr-tRNA(Thr) + 6 Trp-tRNA(Trp) + 10 Tyr-tRNA(Tyr) + 10 Val-tRNA(Val) → 890 H+ + 890 phosphate + 445 ADP + 445 GDP + 9 tRNA(Ala) + 5 tRNA(Arg) + 10 tRNA(Asn) + 8 tRNA(Asp) + 5 tRNA(Cys) + 9 tRNA(Gln) + 8 tRNA(Glu) + 10 tRNA(Gly) + 4 tRNA(His) + 19 tRNA(Ile) + 34 tRNA(Leu) + 13 tRNA(Lys) + 5 tRNA(Met) + 16 tRNA(Phe) + 7 tRNA(Pro) + 17 tRNA(Ser) + 17 tRNA(Thr) + 6 tRNA(Trp) + 10 tRNA(Tyr) + 10 tRNA(Val) + YDR367W_peptide in the cytoplasm. r_YDR367W_peptide_translation, no gene assigned.
- 1254 H2O + 627 ATP + 627 GTP + 22 Ala-tRNA(Ala) + 10 Arg-tRNA(Arg) + 18 Asn-tRNA(Asn) + 16 Asp-tRNA(Asp) + 2 Cys-tRNA(Cys) + 8 Gln-tRNA(Gln) + 21 Glu-tRNA(Glu) + 19 Gly-tRNA(Gly) + 6 His-tRNA(His) + 25 Ile-tRNA(Ile) + 29 Leu-tRNA(Leu) + 26 Lys-tRNA(Lys) + 6 Met-tRNA(Met) + 11 Phe-tRNA(Phe) + 18 Pro-tRNA(Pro) + 19 Ser-tRNA(Ser) + 19 Thr-tRNA(Thr) + 7 Trp-tRNA(Trp) + 7 Tyr-tRNA(Tyr) + 24 Val-tRNA(Val) → 1254 H+ + 1254 phosphate + 627 ADP + 627 GDP + 22 tRNA(Ala) + 10 tRNA(Arg) + 18 tRNA(Asn) + 16 tRNA(Asp) + 2 tRNA(Cys) + 8 tRNA(Gln) + 21 tRNA(Glu) + 19 tRNA(Gly) + 6 tRNA(His) + 25 tRNA(Ile) + 29 tRNA(Leu) + 26 tRNA(Lys) + 6 tRNA(Met) + 11 tRNA(Phe) + 18 tRNA(Pro) + 19 tRNA(Ser) + 19 tRNA(Thr) + 7 tRNA(Trp) + 7 tRNA(Tyr) + 24 tRNA(Val) + YDR368W_peptide in the cytoplasm. r_YDR368W_peptide_translation, no gene assigned.
- 2050 H2O + 1025 ATP + 1025 GTP + 16 Ala-tRNA(Ala) + 18 Arg-tRNA(Arg) + 41 Asn-tRNA(Asn) + 30 Asp-tRNA(Asp) + 5 Cys-tRNA(Cys) + 13 Gln-tRNA(Gln) + 28 Glu-tRNA(Glu) + 35 Gly-tRNA(Gly) + 16 His-tRNA(His) + 40 Ile-tRNA(Ile) + 41 Leu-tRNA(Leu) + 43 Lys-tRNA(Lys) + 12 Met-tRNA(Met) + 33 Phe-tRNA(Phe) + 16 Pro-tRNA(Pro) + 47 Ser-tRNA(Ser) + 18 Thr-tRNA(Thr) + 9 Trp-tRNA(Trp) + 29 Tyr-tRNA(Tyr) + 22 Val-tRNA(Val) → 2050 H+ + 2050 phosphate + 1025 ADP + 1025 GDP + 16 tRNA(Ala) + 18 tRNA(Arg) + 41 tRNA(Asn) + 30 tRNA(Asp) + 5 tRNA(Cys) + 13 tRNA(Gln) + 28 tRNA(Glu) + 35 tRNA(Gly) + 16 tRNA(His) + 40 tRNA(Ile) + 41 tRNA(Leu) + 43 tRNA(Lys) + 12 tRNA(Met) + 33 tRNA(Phe) + 16 tRNA(Pro) + 47 tRNA(Ser) + 18 tRNA(Thr) + 9 tRNA(Trp) + 29 tRNA(Tyr) + 22 tRNA(Val) + YDR371W_peptide in the cytoplasm. r_YDR371W_peptide_translation, no gene assigned.
- 766 H2O + 383 ATP + 383 GTP + 7 Ala-tRNA(Ala) + 7 Arg-tRNA(Arg) + 7 Asn-tRNA(Asn) + 17 Asp-tRNA(Asp) + 2 Cys-tRNA(Cys) + 5 Gln-tRNA(Gln) + 15 Glu-tRNA(Glu) + 12 Gly-tRNA(Gly) + 4 His-tRNA(His) + 11 Ile-tRNA(Ile) + 18 Leu-tRNA(Leu) + 15 Lys-tRNA(Lys) + 8 Met-tRNA(Met) + 16 Phe-tRNA(Phe) + 5 Pro-tRNA(Pro) + 12 Ser-tRNA(Ser) + 13 Thr-tRNA(Thr) + 2 Trp-tRNA(Trp) + 7 Tyr-tRNA(Tyr) + 8 Val-tRNA(Val) → 766 H+ + 766 phosphate + 383 ADP + 383 GDP + 7 tRNA(Ala) + 7 tRNA(Arg) + 7 tRNA(Asn) + 17 tRNA(Asp) + 2 tRNA(Cys) + 5 tRNA(Gln) + 15 tRNA(Glu) + 12 tRNA(Gly) + 4 tRNA(His) + 11 tRNA(Ile) + 18 tRNA(Leu) + 15 tRNA(Lys) + 8 tRNA(Met) + 16 tRNA(Phe) + 5 tRNA(Pro) + 12 tRNA(Ser) + 13 tRNA(Thr) + 2 tRNA(Trp) + 7 tRNA(Tyr) + 8 tRNA(Val) + YDR373W_peptide in the cytoplasm. r_YDR373W_peptide_translation, no gene assigned.
- 1978 H2O + 989 ATP + 989 GTP + 18 Ala-tRNA(Ala) + 26 Arg-tRNA(Arg) + 30 Asn-tRNA(Asn) + 30 Asp-tRNA(Asp) + 5 Cys-tRNA(Cys) + 11 Gln-tRNA(Gln) + 32 Glu-tRNA(Glu) + 34 Gly-tRNA(Gly) + 10 His-tRNA(His) + 35 Ile-tRNA(Ile) + 45 Leu-tRNA(Leu) + 45 Lys-tRNA(Lys) + 7 Met-tRNA(Met) + 27 Phe-tRNA(Phe) + 22 Pro-tRNA(Pro) + 41 Ser-tRNA(Ser) + 23 Thr-tRNA(Thr) + 10 Trp-tRNA(Trp) + 14 Tyr-tRNA(Tyr) + 29 Val-tRNA(Val) → 1978 H+ + 1978 phosphate + 989 ADP + 989 GDP + 18 tRNA(Ala) + 26 tRNA(Arg) + 30 tRNA(Asn) + 30 tRNA(Asp) + 5 tRNA(Cys) + 11 tRNA(Gln) + 32 tRNA(Glu) + 34 tRNA(Gly) + 10 tRNA(His) + 35 tRNA(Ile) + 45 tRNA(Leu) + 45 tRNA(Lys) + 7 tRNA(Met) + 27 tRNA(Phe) + 22 tRNA(Pro) + 41 tRNA(Ser) + 23 tRNA(Thr) + 10 tRNA(Trp) + 14 tRNA(Tyr) + 29 tRNA(Val) + YDR376W_peptide in the cytoplasm. r_YDR376W_peptide_translation, no gene assigned.
- 410 H2O + 205 ATP + 205 GTP + 13 Ala-tRNA(Ala) + 5 Arg-tRNA(Arg) + 5 Asn-tRNA(Asn) + 2 Asp-tRNA(Asp) + Gln-tRNA(Gln) + 3 Glu-tRNA(Glu) + 7 Gly-tRNA(Gly) + 6 His-tRNA(His) + 7 Ile-tRNA(Ile) + 6 Leu-tRNA(Leu) + 10 Lys-tRNA(Lys) + 3 Met-tRNA(Met) + 6 Phe-tRNA(Phe) + 7 Pro-tRNA(Pro) + 7 Ser-tRNA(Ser) + 2 Thr-tRNA(Thr) + Trp-tRNA(Trp) + 6 Tyr-tRNA(Tyr) + 5 Val-tRNA(Val) → 410 H+ + 410 phosphate + 205 ADP + 205 GDP + 13 tRNA(Ala) + 5 tRNA(Arg) + 5 tRNA(Asn) + 2 tRNA(Asp) + tRNA(Gln) + 3 tRNA(Glu) + 7 tRNA(Gly) + 6 tRNA(His) + 7 tRNA(Ile) + 6 tRNA(Leu) + 10 tRNA(Lys) + 3 tRNA(Met) + 6 tRNA(Phe) + 7 tRNA(Pro) + 7 tRNA(Ser) + 2 tRNA(Thr) + tRNA(Trp) + 6 tRNA(Tyr) + 5 tRNA(Val) + YDR377W_peptide in the cytoplasm. r_YDR377W_peptide_translation, no gene assigned.
- 2546 H2O + 1273 ATP + 1273 GTP + 33 Ala-tRNA(Ala) + 21 Arg-tRNA(Arg) + 45 Asn-tRNA(Asn) + 35 Asp-tRNA(Asp) + 12 Cys-tRNA(Cys) + 24 Gln-tRNA(Gln) + 35 Glu-tRNA(Glu) + 42 Gly-tRNA(Gly) + 14 His-tRNA(His) + 47 Ile-tRNA(Ile) + 56 Leu-tRNA(Leu) + 42 Lys-tRNA(Lys) + 15 Met-tRNA(Met) + 30 Phe-tRNA(Phe) + 25 Pro-tRNA(Pro) + 49 Ser-tRNA(Ser) + 31 Thr-tRNA(Thr) + 6 Trp-tRNA(Trp) + 29 Tyr-tRNA(Tyr) + 45 Val-tRNA(Val) → 2546 H+ + 2546 phosphate + 1273 ADP + 1273 GDP + 33 tRNA(Ala) + 21 tRNA(Arg) + 45 tRNA(Asn) + 35 tRNA(Asp) + 12 tRNA(Cys) + 24 tRNA(Gln) + 35 tRNA(Glu) + 42 tRNA(Gly) + 14 tRNA(His) + 47 tRNA(Ile) + 56 tRNA(Leu) + 42 tRNA(Lys) + 15 tRNA(Met) + 30 tRNA(Phe) + 25 tRNA(Pro) + 49 tRNA(Ser) + 31 tRNA(Thr) + 6 tRNA(Trp) + 29 tRNA(Tyr) + 45 tRNA(Val) + YDR380W_peptide in the cytoplasm. r_YDR380W_peptide_translation, no gene assigned.
- 1106 H2O + 553 ATP + 553 GTP + 16 Ala-tRNA(Ala) + 7 Arg-tRNA(Arg) + 16 Asn-tRNA(Asn) + 13 Asp-tRNA(Asp) + 9 Cys-tRNA(Cys) + 6 Gln-tRNA(Gln) + 7 Glu-tRNA(Glu) + 28 Gly-tRNA(Gly) + 2 His-tRNA(His) + 13 Ile-tRNA(Ile) + 38 Leu-tRNA(Leu) + 5 Lys-tRNA(Lys) + 9 Met-tRNA(Met) + 22 Phe-tRNA(Phe) + 10 Pro-tRNA(Pro) + 25 Ser-tRNA(Ser) + 21 Thr-tRNA(Thr) + 5 Trp-tRNA(Trp) + 11 Tyr-tRNA(Tyr) + 13 Val-tRNA(Val) → 1106 H+ + 1106 phosphate + 553 ADP + 553 GDP + 16 tRNA(Ala) + 7 tRNA(Arg) + 16 tRNA(Asn) + 13 tRNA(Asp) + 9 tRNA(Cys) + 6 tRNA(Gln) + 7 tRNA(Glu) + 28 tRNA(Gly) + 2 tRNA(His) + 13 tRNA(Ile) + 38 tRNA(Leu) + 5 tRNA(Lys) + 9 tRNA(Met) + 22 tRNA(Phe) + 10 tRNA(Pro) + 25 tRNA(Ser) + 21 tRNA(Thr) + 5 tRNA(Trp) + 11 tRNA(Tyr) + 13 tRNA(Val) + YDR384C_peptide in the cytoplasm. r_YDR384C_peptide_translation, no gene assigned.
- 2226 H2O + 1113 ATP + 1113 GTP + 40 Ala-tRNA(Ala) + 27 Arg-tRNA(Arg) + 21 Asn-tRNA(Asn) + 20 Asp-tRNA(Asp) + 10 Cys-tRNA(Cys) + 11 Gln-tRNA(Gln) + 18 Glu-tRNA(Glu) + 32 Gly-tRNA(Gly) + 5 His-tRNA(His) + 53 Ile-tRNA(Ile) + 68 Leu-tRNA(Leu) + 15 Lys-tRNA(Lys) + 18 Met-tRNA(Met) + 35 Phe-tRNA(Phe) + 21 Pro-tRNA(Pro) + 59 Ser-tRNA(Ser) + 39 Thr-tRNA(Thr) + 6 Trp-tRNA(Trp) + 23 Tyr-tRNA(Tyr) + 35 Val-tRNA(Val) → 2226 H+ + 2226 phosphate + 1113 ADP + 1113 GDP + 40 tRNA(Ala) + 27 tRNA(Arg) + 21 tRNA(Asn) + 20 tRNA(Asp) + 10 tRNA(Cys) + 11 tRNA(Gln) + 18 tRNA(Glu) + 32 tRNA(Gly) + 5 tRNA(His) + 53 tRNA(Ile) + 68 tRNA(Leu) + 15 tRNA(Lys) + 18 tRNA(Met) + 35 tRNA(Phe) + 21 tRNA(Pro) + 59 tRNA(Ser) + 39 tRNA(Thr) + 6 tRNA(Trp) + 23 tRNA(Tyr) + 35 tRNA(Val) + YDR387C_peptide in the cytoplasm. r_YDR387C_peptide_translation, no gene assigned.
- 890 H2O + 445 ATP + 445 GTP + 16 Ala-tRNA(Ala) + 8 Arg-tRNA(Arg) + 10 Asn-tRNA(Asn) + 16 Asp-tRNA(Asp) + 2 Cys-tRNA(Cys) + 10 Gln-tRNA(Gln) + 18 Glu-tRNA(Glu) + 11 Gly-tRNA(Gly) + 5 His-tRNA(His) + 19 Ile-tRNA(Ile) + 16 Leu-tRNA(Leu) + 20 Lys-tRNA(Lys) + 5 Met-tRNA(Met) + 9 Phe-tRNA(Phe) + 10 Pro-tRNA(Pro) + 10 Ser-tRNA(Ser) + 11 Thr-tRNA(Thr) + 3 Trp-tRNA(Trp) + 8 Tyr-tRNA(Tyr) + 15 Val-tRNA(Val) → 890 H+ + 890 phosphate + 445 ADP + 445 GDP + 16 tRNA(Ala) + 8 tRNA(Arg) + 10 tRNA(Asn) + 16 tRNA(Asp) + 2 tRNA(Cys) + 10 tRNA(Gln) + 18 tRNA(Glu) + 11 tRNA(Gly) + 5 tRNA(His) + 19 tRNA(Ile) + 16 tRNA(Leu) + 20 tRNA(Lys) + 5 tRNA(Met) + 9 tRNA(Phe) + 10 tRNA(Pro) + 10 tRNA(Ser) + 11 tRNA(Thr) + 3 tRNA(Trp) + 8 tRNA(Tyr) + 15 tRNA(Val) + YDR399W_peptide in the cytoplasm. r_YDR399W_peptide_translation, no gene assigned.
- 1366 H2O + 683 ATP + 683 GTP + 26 Ala-tRNA(Ala) + 10 Arg-tRNA(Arg) + 21 Asn-tRNA(Asn) + 24 Asp-tRNA(Asp) + 7 Cys-tRNA(Cys) + 6 Gln-tRNA(Gln) + 18 Glu-tRNA(Glu) + 24 Gly-tRNA(Gly) + 8 His-tRNA(His) + 30 Ile-tRNA(Ile) + 29 Leu-tRNA(Leu) + 21 Lys-tRNA(Lys) + 9 Met-tRNA(Met) + 18 Phe-tRNA(Phe) + 22 Pro-tRNA(Pro) + 18 Ser-tRNA(Ser) + 17 Thr-tRNA(Thr) + 5 Trp-tRNA(Trp) + 14 Tyr-tRNA(Tyr) + 14 Val-tRNA(Val) → 1366 H+ + 1366 phosphate + 683 ADP + 683 GDP + 26 tRNA(Ala) + 10 tRNA(Arg) + 21 tRNA(Asn) + 24 tRNA(Asp) + 7 tRNA(Cys) + 6 tRNA(Gln) + 18 tRNA(Glu) + 24 tRNA(Gly) + 8 tRNA(His) + 30 tRNA(Ile) + 29 tRNA(Leu) + 21 tRNA(Lys) + 9 tRNA(Met) + 18 tRNA(Phe) + 22 tRNA(Pro) + 18 tRNA(Ser) + 17 tRNA(Thr) + 5 tRNA(Trp) + 14 tRNA(Tyr) + 14 tRNA(Val) + YDR400W_peptide in the cytoplasm. r_YDR400W_peptide_translation, no gene assigned.
- 1962 H2O + 981 ATP + 981 GTP + 33 Ala-tRNA(Ala) + 23 Arg-tRNA(Arg) + 30 Asn-tRNA(Asn) + 22 Asp-tRNA(Asp) + 7 Cys-tRNA(Cys) + 14 Gln-tRNA(Gln) + 29 Glu-tRNA(Glu) + 24 Gly-tRNA(Gly) + 9 His-tRNA(His) + 36 Ile-tRNA(Ile) + 58 Leu-tRNA(Leu) + 36 Lys-tRNA(Lys) + 10 Met-tRNA(Met) + 33 Phe-tRNA(Phe) + 27 Pro-tRNA(Pro) + 22 Ser-tRNA(Ser) + 26 Thr-tRNA(Thr) + 8 Trp-tRNA(Trp) + 17 Tyr-tRNA(Tyr) + 26 Val-tRNA(Val) → 1962 H+ + 1962 phosphate + 981 ADP + 981 GDP + 33 tRNA(Ala) + 23 tRNA(Arg) + 30 tRNA(Asn) + 22 tRNA(Asp) + 7 tRNA(Cys) + 14 tRNA(Gln) + 29 tRNA(Glu) + 24 tRNA(Gly) + 9 tRNA(His) + 36 tRNA(Ile) + 58 tRNA(Leu) + 36 tRNA(Lys) + 10 tRNA(Met) + 33 tRNA(Phe) + 27 tRNA(Pro) + 22 tRNA(Ser) + 26 tRNA(Thr) + 8 tRNA(Trp) + 17 tRNA(Tyr) + 26 tRNA(Val) + YDR402C_peptide in the cytoplasm. r_YDR402C_peptide_translation, no gene assigned.
- 2150 H2O + 1075 ATP + 1075 GTP + 21 Ala-tRNA(Ala) + 23 Arg-tRNA(Arg) + 24 Asn-tRNA(Asn) + 40 Asp-tRNA(Asp) + 12 Cys-tRNA(Cys) + 14 Gln-tRNA(Gln) + 35 Glu-tRNA(Glu) + 28 Gly-tRNA(Gly) + 18 His-tRNA(His) + 40 Ile-tRNA(Ile) + 42 Leu-tRNA(Leu) + 43 Lys-tRNA(Lys) + 9 Met-tRNA(Met) + 34 Phe-tRNA(Phe) + 20 Pro-tRNA(Pro) + 51 Ser-tRNA(Ser) + 24 Thr-tRNA(Thr) + 7 Trp-tRNA(Trp) + 19 Tyr-tRNA(Tyr) + 33 Val-tRNA(Val) → 2150 H+ + 2150 phosphate + 1075 ADP + 1075 GDP + 21 tRNA(Ala) + 23 tRNA(Arg) + 24 tRNA(Asn) + 40 tRNA(Asp) + 12 tRNA(Cys) + 14 tRNA(Gln) + 35 tRNA(Glu) + 28 tRNA(Gly) + 18 tRNA(His) + 40 tRNA(Ile) + 42 tRNA(Leu) + 43 tRNA(Lys) + 9 tRNA(Met) + 34 tRNA(Phe) + 20 tRNA(Pro) + 51 tRNA(Ser) + 24 tRNA(Thr) + 7 tRNA(Trp) + 19 tRNA(Tyr) + 33 tRNA(Val) + YDR403W_peptide in the cytoplasm. r_YDR403W_peptide_translation, no gene assigned.
- 862 H2O + 431 ATP + 431 GTP + 21 Ala-tRNA(Ala) + 6 Arg-tRNA(Arg) + 6 Asn-tRNA(Asn) + 10 Asp-tRNA(Asp) + 5 Cys-tRNA(Cys) + 12 Gln-tRNA(Gln) + 17 Glu-tRNA(Glu) + 13 Gly-tRNA(Gly) + 7 His-tRNA(His) + 17 Ile-tRNA(Ile) + 23 Leu-tRNA(Leu) + 17 Lys-tRNA(Lys) + 4 Met-tRNA(Met) + 3 Phe-tRNA(Phe) + 9 Pro-tRNA(Pro) + 12 Ser-tRNA(Ser) + 9 Thr-tRNA(Thr) + 2 Trp-tRNA(Trp) + 6 Tyr-tRNA(Tyr) + 16 Val-tRNA(Val) → 862 H+ + 862 phosphate + 431 ADP + 431 GDP + 21 tRNA(Ala) + 6 tRNA(Arg) + 6 tRNA(Asn) + 10 tRNA(Asp) + 5 tRNA(Cys) + 12 tRNA(Gln) + 17 tRNA(Glu) + 13 tRNA(Gly) + 7 tRNA(His) + 17 tRNA(Ile) + 23 tRNA(Leu) + 17 tRNA(Lys) + 4 tRNA(Met) + 3 tRNA(Phe) + 9 tRNA(Pro) + 12 tRNA(Ser) + 9 tRNA(Thr) + 2 tRNA(Trp) + 6 tRNA(Tyr) + 16 tRNA(Val) + YDR408C_peptide in the cytoplasm. r_YDR408C_peptide_translation, no gene assigned.
- 962 H2O + 481 ATP + 481 GTP + 10 Ala-tRNA(Ala) + 7 Arg-tRNA(Arg) + 8 Asn-tRNA(Asn) + 6 Asp-tRNA(Asp) + 3 Cys-tRNA(Cys) + 5 Gln-tRNA(Gln) + 14 Glu-tRNA(Glu) + 12 Gly-tRNA(Gly) + 11 His-tRNA(His) + 21 Ile-tRNA(Ile) + 32 Leu-tRNA(Leu) + 14 Lys-tRNA(Lys) + 5 Met-tRNA(Met) + 23 Phe-tRNA(Phe) + 8 Pro-tRNA(Pro) + 18 Ser-tRNA(Ser) + 11 Thr-tRNA(Thr) + 4 Trp-tRNA(Trp) + 13 Tyr-tRNA(Tyr) + 15 Val-tRNA(Val) → 962 H+ + 962 phosphate + 481 ADP + 481 GDP + 10 tRNA(Ala) + 7 tRNA(Arg) + 8 tRNA(Asn) + 6 tRNA(Asp) + 3 tRNA(Cys) + 5 tRNA(Gln) + 14 tRNA(Glu) + 12 tRNA(Gly) + 11 tRNA(His) + 21 tRNA(Ile) + 32 tRNA(Leu) + 14 tRNA(Lys) + 5 tRNA(Met) + 23 tRNA(Phe) + 8 tRNA(Pro) + 18 tRNA(Ser) + 11 tRNA(Thr) + 4 tRNA(Trp) + 13 tRNA(Tyr) + 15 tRNA(Val) + YDR410C_peptide in the cytoplasm. r_YDR410C_peptide_translation, no gene assigned.
- 1050 H2O + 525 ATP + 525 GTP + 12 Ala-tRNA(Ala) + 10 Arg-tRNA(Arg) + 17 Asn-tRNA(Asn) + 16 Asp-tRNA(Asp) + 5 Cys-tRNA(Cys) + 13 Gln-tRNA(Gln) + 16 Glu-tRNA(Glu) + 10 Gly-tRNA(Gly) + 5 His-tRNA(His) + 19 Ile-tRNA(Ile) + 31 Leu-tRNA(Leu) + 14 Lys-tRNA(Lys) + 9 Met-tRNA(Met) + 10 Phe-tRNA(Phe) + 10 Pro-tRNA(Pro) + 18 Ser-tRNA(Ser) + 16 Thr-tRNA(Thr) + 2 Trp-tRNA(Trp) + 14 Tyr-tRNA(Tyr) + 15 Val-tRNA(Val) → 1050 H+ + 1050 phosphate + 525 ADP + 525 GDP + 12 tRNA(Ala) + 10 tRNA(Arg) + 17 tRNA(Asn) + 16 tRNA(Asp) + 5 tRNA(Cys) + 13 tRNA(Gln) + 16 tRNA(Glu) + 10 tRNA(Gly) + 5 tRNA(His) + 19 tRNA(Ile) + 31 tRNA(Leu) + 14 tRNA(Lys) + 9 tRNA(Met) + 10 tRNA(Phe) + 10 tRNA(Pro) + 18 tRNA(Ser) + 16 tRNA(Thr) + 2 tRNA(Trp) + 14 tRNA(Tyr) + 15 tRNA(Val) + YDR428C_peptide in the cytoplasm. r_YDR428C_peptide_translation, no gene assigned.
- 566 H2O + 283 ATP + 283 GTP + 5 Ala-tRNA(Ala) + 2 Arg-tRNA(Arg) + 3 Asn-tRNA(Asn) + 11 Asp-tRNA(Asp) + 2 Cys-tRNA(Cys) + 5 Gln-tRNA(Gln) + 6 Glu-tRNA(Glu) + 6 Gly-tRNA(Gly) + His-tRNA(His) + 13 Ile-tRNA(Ile) + 20 Leu-tRNA(Leu) + 5 Lys-tRNA(Lys) + 8 Met-tRNA(Met) + 5 Phe-tRNA(Phe) + 6 Pro-tRNA(Pro) + 11 Ser-tRNA(Ser) + 14 Thr-tRNA(Thr) + 4 Trp-tRNA(Trp) + 9 Tyr-tRNA(Tyr) + 5 Val-tRNA(Val) → 566 H+ + 566 phosphate + 283 ADP + 283 GDP + 5 tRNA(Ala) + 2 tRNA(Arg) + 3 tRNA(Asn) + 11 tRNA(Asp) + 2 tRNA(Cys) + 5 tRNA(Gln) + 6 tRNA(Glu) + 6 tRNA(Gly) + tRNA(His) + 13 tRNA(Ile) + 20 tRNA(Leu) + 5 tRNA(Lys) + 8 tRNA(Met) + 5 tRNA(Phe) + 6 tRNA(Pro) + 11 tRNA(Ser) + 14 tRNA(Thr) + 4 tRNA(Trp) + 9 tRNA(Tyr) + 5 tRNA(Val) + YDR437W_peptide in the cytoplasm. r_YDR437W_peptide_translation, no gene assigned.
- 2334 H2O + 1167 ATP + 1167 GTP + 20 Ala-tRNA(Ala) + 29 Arg-tRNA(Arg) + 41 Asn-tRNA(Asn) + 36 Asp-tRNA(Asp) + 10 Cys-tRNA(Cys) + 22 Gln-tRNA(Gln) + 32 Glu-tRNA(Glu) + 28 Gly-tRNA(Gly) + 10 His-tRNA(His) + 38 Ile-tRNA(Ile) + 53 Leu-tRNA(Leu) + 56 Lys-tRNA(Lys) + 11 Met-tRNA(Met) + 22 Phe-tRNA(Phe) + 27 Pro-tRNA(Pro) + 58 Ser-tRNA(Ser) + 33 Thr-tRNA(Thr) + 2 Trp-tRNA(Trp) + 25 Tyr-tRNA(Tyr) + 30 Val-tRNA(Val) → 2334 H+ + 2334 phosphate + 1167 ADP + 1167 GDP + 20 tRNA(Ala) + 29 tRNA(Arg) + 41 tRNA(Asn) + 36 tRNA(Asp) + 10 tRNA(Cys) + 22 tRNA(Gln) + 32 tRNA(Glu) + 28 tRNA(Gly) + 10 tRNA(His) + 38 tRNA(Ile) + 53 tRNA(Leu) + 56 tRNA(Lys) + 11 tRNA(Met) + 22 tRNA(Phe) + 27 tRNA(Pro) + 58 tRNA(Ser) + 33 tRNA(Thr) + 2 tRNA(Trp) + 25 tRNA(Tyr) + 30 tRNA(Val) + YDR440W_peptide in the cytoplasm. r_YDR440W_peptide_translation, no gene assigned.
- 730 H2O + 365 ATP + 365 GTP + 14 Ala-tRNA(Ala) + 5 Arg-tRNA(Arg) + 2 Asn-tRNA(Asn) + 10 Asp-tRNA(Asp) + Cys-tRNA(Cys) + 5 Gln-tRNA(Gln) + 17 Glu-tRNA(Glu) + 15 Gly-tRNA(Gly) + 6 His-tRNA(His) + 16 Ile-tRNA(Ile) + 19 Leu-tRNA(Leu) + 10 Lys-tRNA(Lys) + 3 Met-tRNA(Met) + 16 Phe-tRNA(Phe) + 8 Pro-tRNA(Pro) + 10 Ser-tRNA(Ser) + 9 Thr-tRNA(Thr) + 3 Tyr-tRNA(Tyr) + 13 Val-tRNA(Val) → 730 H+ + 730 phosphate + 365 ADP + 365 GDP + 14 tRNA(Ala) + 5 tRNA(Arg) + 2 tRNA(Asn) + 10 tRNA(Asp) + tRNA(Cys) + 5 tRNA(Gln) + 17 tRNA(Glu) + 15 tRNA(Gly) + 6 tRNA(His) + 16 tRNA(Ile) + 19 tRNA(Leu) + 10 tRNA(Lys) + 3 tRNA(Met) + 16 tRNA(Phe) + 8 tRNA(Pro) + 10 tRNA(Ser) + 9 tRNA(Thr) + 3 tRNA(Tyr) + 13 tRNA(Val) + YDR441C_peptide in the cytoplasm. r_YDR441C_peptide_translation, no gene assigned.
- 2702 H2O + 1351 ATP + 1351 GTP + 26 Ala-tRNA(Ala) + 33 Arg-tRNA(Arg) + 39 Asn-tRNA(Asn) + 49 Asp-tRNA(Asp) + 5 Cys-tRNA(Cys) + 16 Gln-tRNA(Gln) + 56 Glu-tRNA(Glu) + 33 Gly-tRNA(Gly) + 13 His-tRNA(His) + 43 Ile-tRNA(Ile) + 51 Leu-tRNA(Leu) + 68 Lys-tRNA(Lys) + 20 Met-tRNA(Met) + 35 Phe-tRNA(Phe) + 32 Pro-tRNA(Pro) + 45 Ser-tRNA(Ser) + 30 Thr-tRNA(Thr) + 11 Trp-tRNA(Trp) + 27 Tyr-tRNA(Tyr) + 43 Val-tRNA(Val) → 2702 H+ + 2702 phosphate + 1351 ADP + 1351 GDP + 26 tRNA(Ala) + 33 tRNA(Arg) + 39 tRNA(Asn) + 49 tRNA(Asp) + 5 tRNA(Cys) + 16 tRNA(Gln) + 56 tRNA(Glu) + 33 tRNA(Gly) + 13 tRNA(His) + 43 tRNA(Ile) + 51 tRNA(Leu) + 68 tRNA(Lys) + 20 tRNA(Met) + 35 tRNA(Phe) + 32 tRNA(Pro) + 45 tRNA(Ser) + 30 tRNA(Thr) + 11 tRNA(Trp) + 27 tRNA(Tyr) + 43 tRNA(Val) + YDR452W_peptide in the cytoplasm. r_YDR452W_peptide_translation, no gene assigned.
- 790 H2O + 395 ATP + 395 GTP + 17 Ala-tRNA(Ala) + 6 Arg-tRNA(Arg) + 10 Asn-tRNA(Asn) + 12 Asp-tRNA(Asp) + 2 Cys-tRNA(Cys) + 5 Gln-tRNA(Gln) + 12 Glu-tRNA(Glu) + 14 Gly-tRNA(Gly) + 2 His-tRNA(His) + 12 Ile-tRNA(Ile) + 18 Leu-tRNA(Leu) + 18 Lys-tRNA(Lys) + 2 Met-tRNA(Met) + 11 Phe-tRNA(Phe) + 11 Pro-tRNA(Pro) + 10 Ser-tRNA(Ser) + 9 Thr-tRNA(Thr) + 3 Trp-tRNA(Trp) + 5 Tyr-tRNA(Tyr) + 18 Val-tRNA(Val) → 790 H+ + 790 phosphate + 395 ADP + 395 GDP + 17 tRNA(Ala) + 6 tRNA(Arg) + 10 tRNA(Asn) + 12 tRNA(Asp) + 2 tRNA(Cys) + 5 tRNA(Gln) + 12 tRNA(Glu) + 14 tRNA(Gly) + 2 tRNA(His) + 12 tRNA(Ile) + 18 tRNA(Leu) + 18 tRNA(Lys) + 2 tRNA(Met) + 11 tRNA(Phe) + 11 tRNA(Pro) + 10 tRNA(Ser) + 9 tRNA(Thr) + 3 tRNA(Trp) + 5 tRNA(Tyr) + 18 tRNA(Val) + YDR453C_peptide in the cytoplasm. r_YDR453C_peptide_translation, no gene assigned.
- 754 H2O + 377 ATP + 377 GTP + 15 Ala-tRNA(Ala) + 7 Arg-tRNA(Arg) + 8 Asn-tRNA(Asn) + 11 Asp-tRNA(Asp) + Cys-tRNA(Cys) + 4 Gln-tRNA(Gln) + 15 Glu-tRNA(Glu) + 13 Gly-tRNA(Gly) + His-tRNA(His) + 11 Ile-tRNA(Ile) + 12 Leu-tRNA(Leu) + 19 Lys-tRNA(Lys) + 4 Met-tRNA(Met) + 11 Phe-tRNA(Phe) + 7 Pro-tRNA(Pro) + 19 Ser-tRNA(Ser) + 10 Thr-tRNA(Thr) + Trp-tRNA(Trp) + 6 Tyr-tRNA(Tyr) + 13 Val-tRNA(Val) → 754 H+ + 754 phosphate + 377 ADP + 377 GDP + 15 tRNA(Ala) + 7 tRNA(Arg) + 8 tRNA(Asn) + 11 tRNA(Asp) + tRNA(Cys) + 4 tRNA(Gln) + 15 tRNA(Glu) + 13 tRNA(Gly) + tRNA(His) + 11 tRNA(Ile) + 12 tRNA(Leu) + 19 tRNA(Lys) + 4 tRNA(Met) + 11 tRNA(Phe) + 7 tRNA(Pro) + 19 tRNA(Ser) + 10 tRNA(Thr) + tRNA(Trp) + 6 tRNA(Tyr) + 13 tRNA(Val) + YDR454C_peptide in the cytoplasm. r_YDR454C_peptide_translation, no gene assigned.
- 2538 H2O + 1269 ATP + 1269 GTP + 37 Ala-tRNA(Ala) + 17 Arg-tRNA(Arg) + 35 Asn-tRNA(Asn) + 33 Asp-tRNA(Asp) + 7 Cys-tRNA(Cys) + 19 Gln-tRNA(Gln) + 26 Glu-tRNA(Glu) + 38 Gly-tRNA(Gly) + 8 His-tRNA(His) + 63 Ile-tRNA(Ile) + 76 Leu-tRNA(Leu) + 18 Lys-tRNA(Lys) + 17 Met-tRNA(Met) + 41 Phe-tRNA(Phe) + 28 Pro-tRNA(Pro) + 60 Ser-tRNA(Ser) + 38 Thr-tRNA(Thr) + 7 Trp-tRNA(Trp) + 23 Tyr-tRNA(Tyr) + 43 Val-tRNA(Val) → 2538 H+ + 2538 phosphate + 1269 ADP + 1269 GDP + 37 tRNA(Ala) + 17 tRNA(Arg) + 35 tRNA(Asn) + 33 tRNA(Asp) + 7 tRNA(Cys) + 19 tRNA(Gln) + 26 tRNA(Glu) + 38 tRNA(Gly) + 8 tRNA(His) + 63 tRNA(Ile) + 76 tRNA(Leu) + 18 tRNA(Lys) + 17 tRNA(Met) + 41 tRNA(Phe) + 28 tRNA(Pro) + 60 tRNA(Ser) + 38 tRNA(Thr) + 7 tRNA(Trp) + 23 tRNA(Tyr) + 43 tRNA(Val) + YDR456W_peptide in the cytoplasm. r_YDR456W_peptide_translation, no gene assigned.
- 2270 H2O + 1135 ATP + 1135 GTP + 43 Ala-tRNA(Ala) + 24 Arg-tRNA(Arg) + 27 Asn-tRNA(Asn) + 44 Asp-tRNA(Asp) + 3 Cys-tRNA(Cys) + 20 Gln-tRNA(Gln) + 36 Glu-tRNA(Glu) + 37 Gly-tRNA(Gly) + 26 His-tRNA(His) + 25 Ile-tRNA(Ile) + 54 Leu-tRNA(Leu) + 28 Lys-tRNA(Lys) + 8 Met-tRNA(Met) + 25 Phe-tRNA(Phe) + 18 Pro-tRNA(Pro) + 49 Ser-tRNA(Ser) + 35 Thr-tRNA(Thr) + 5 Trp-tRNA(Trp) + 20 Tyr-tRNA(Tyr) + 40 Val-tRNA(Val) → 2270 H+ + 2270 phosphate + 1135 ADP + 1135 GDP + 43 tRNA(Ala) + 24 tRNA(Arg) + 27 tRNA(Asn) + 44 tRNA(Asp) + 3 tRNA(Cys) + 20 tRNA(Gln) + 36 tRNA(Glu) + 37 tRNA(Gly) + 26 tRNA(His) + 25 tRNA(Ile) + 54 tRNA(Leu) + 28 tRNA(Lys) + 8 tRNA(Met) + 25 tRNA(Phe) + 18 tRNA(Pro) + 49 tRNA(Ser) + 35 tRNA(Thr) + 5 tRNA(Trp) + 20 tRNA(Tyr) + 40 tRNA(Val) + YDR481C_peptide in the cytoplasm. r_YDR481C_peptide_translation, no gene assigned.
- 1774 H2O + 887 ATP + 887 GTP + 32 Ala-tRNA(Ala) + 13 Arg-tRNA(Arg) + 27 Asn-tRNA(Asn) + 26 Asp-tRNA(Asp) + 8 Cys-tRNA(Cys) + 13 Gln-tRNA(Gln) + 38 Glu-tRNA(Glu) + 18 Gly-tRNA(Gly) + 10 His-tRNA(His) + 23 Ile-tRNA(Ile) + 32 Leu-tRNA(Leu) + 36 Lys-tRNA(Lys) + 8 Met-tRNA(Met) + 26 Phe-tRNA(Phe) + 20 Pro-tRNA(Pro) + 34 Ser-tRNA(Ser) + 20 Thr-tRNA(Thr) + 12 Trp-tRNA(Trp) + 28 Tyr-tRNA(Tyr) + 19 Val-tRNA(Val) → 1774 H+ + 1774 phosphate + 887 ADP + 887 GDP + 32 tRNA(Ala) + 13 tRNA(Arg) + 27 tRNA(Asn) + 26 tRNA(Asp) + 8 tRNA(Cys) + 13 tRNA(Gln) + 38 tRNA(Glu) + 18 tRNA(Gly) + 10 tRNA(His) + 23 tRNA(Ile) + 32 tRNA(Leu) + 36 tRNA(Lys) + 8 tRNA(Met) + 26 tRNA(Phe) + 20 tRNA(Pro) + 34 tRNA(Ser) + 20 tRNA(Thr) + 12 tRNA(Trp) + 28 tRNA(Tyr) + 19 tRNA(Val) + YDR483W_peptide in the cytoplasm. r_YDR483W_peptide_translation, no gene assigned.
- 838 H2O + 419 ATP + 419 GTP + 19 Ala-tRNA(Ala) + 10 Arg-tRNA(Arg) + 7 Asn-tRNA(Asn) + 17 Asp-tRNA(Asp) + 6 Cys-tRNA(Cys) + 8 Gln-tRNA(Gln) + 11 Glu-tRNA(Glu) + 17 Gly-tRNA(Gly) + 7 His-tRNA(His) + 12 Ile-tRNA(Ile) + 18 Leu-tRNA(Leu) + 11 Lys-tRNA(Lys) + 9 Met-tRNA(Met) + 7 Phe-tRNA(Phe) + 8 Pro-tRNA(Pro) + 13 Ser-tRNA(Ser) + 14 Thr-tRNA(Thr) + 3 Tyr-tRNA(Tyr) + 12 Val-tRNA(Val) → 838 H+ + 838 phosphate + 419 ADP + 419 GDP + 19 tRNA(Ala) + 10 tRNA(Arg) + 7 tRNA(Asn) + 17 tRNA(Asp) + 6 tRNA(Cys) + 8 tRNA(Gln) + 11 tRNA(Glu) + 17 tRNA(Gly) + 7 tRNA(His) + 12 tRNA(Ile) + 18 tRNA(Leu) + 11 tRNA(Lys) + 9 tRNA(Met) + 7 tRNA(Phe) + 8 tRNA(Pro) + 13 tRNA(Ser) + 14 tRNA(Thr) + 3 tRNA(Tyr) + 12 tRNA(Val) + YDR487C_peptide in the cytoplasm. r_YDR487C_peptide_translation, no gene assigned.
- 2342 H2O + 1171 ATP + 1171 GTP + 44 Ala-tRNA(Ala) + 19 Arg-tRNA(Arg) + 21 Asn-tRNA(Asn) + 20 Asp-tRNA(Asp) + 9 Cys-tRNA(Cys) + 20 Gln-tRNA(Gln) + 27 Glu-tRNA(Glu) + 51 Gly-tRNA(Gly) + 8 His-tRNA(His) + 60 Ile-tRNA(Ile) + 53 Leu-tRNA(Leu) + 24 Lys-tRNA(Lys) + 14 Met-tRNA(Met) + 37 Phe-tRNA(Phe) + 19 Pro-tRNA(Pro) + 49 Ser-tRNA(Ser) + 44 Thr-tRNA(Thr) + 8 Trp-tRNA(Trp) + 15 Tyr-tRNA(Tyr) + 43 Val-tRNA(Val) → 2342 H+ + 2342 phosphate + 1171 ADP + 1171 GDP + 44 tRNA(Ala) + 19 tRNA(Arg) + 21 tRNA(Asn) + 20 tRNA(Asp) + 9 tRNA(Cys) + 20 tRNA(Gln) + 27 tRNA(Glu) + 51 tRNA(Gly) + 8 tRNA(His) + 60 tRNA(Ile) + 53 tRNA(Leu) + 24 tRNA(Lys) + 14 tRNA(Met) + 37 tRNA(Phe) + 19 tRNA(Pro) + 49 tRNA(Ser) + 44 tRNA(Thr) + 8 tRNA(Trp) + 15 tRNA(Tyr) + 43 tRNA(Val) + YDR497C_peptide in the cytoplasm. r_YDR497C_peptide_translation, no gene assigned.
- 1542 H2O + 771 ATP + 771 GTP + 34 Ala-tRNA(Ala) + 15 Arg-tRNA(Arg) + 6 Asn-tRNA(Asn) + 34 Asp-tRNA(Asp) + 5 Cys-tRNA(Cys) + 17 Gln-tRNA(Gln) + 22 Glu-tRNA(Glu) + 31 Gly-tRNA(Gly) + 6 His-tRNA(His) + 27 Ile-tRNA(Ile) + 29 Leu-tRNA(Leu) + 30 Lys-tRNA(Lys) + 8 Met-tRNA(Met) + 13 Phe-tRNA(Phe) + 16 Pro-tRNA(Pro) + 24 Ser-tRNA(Ser) + 24 Thr-tRNA(Thr) + 4 Trp-tRNA(Trp) + 15 Tyr-tRNA(Tyr) + 25 Val-tRNA(Val) → 1542 H+ + 1542 phosphate + 771 ADP + 771 GDP + 34 tRNA(Ala) + 15 tRNA(Arg) + 6 tRNA(Asn) + 34 tRNA(Asp) + 5 tRNA(Cys) + 17 tRNA(Gln) + 22 tRNA(Glu) + 31 tRNA(Gly) + 6 tRNA(His) + 27 tRNA(Ile) + 29 tRNA(Leu) + 30 tRNA(Lys) + 8 tRNA(Met) + 13 tRNA(Phe) + 16 tRNA(Pro) + 24 tRNA(Ser) + 24 tRNA(Thr) + 4 tRNA(Trp) + 15 tRNA(Tyr) + 25 tRNA(Val) + YDR502C_peptide in the cytoplasm. r_YDR502C_peptide_translation, no gene assigned.
- 1102 H2O + 551 ATP + 551 GTP + 8 Ala-tRNA(Ala) + 14 Arg-tRNA(Arg) + 10 Asn-tRNA(Asn) + 16 Asp-tRNA(Asp) + 10 Cys-tRNA(Cys) + 5 Gln-tRNA(Gln) + 8 Glu-tRNA(Glu) + 12 Gly-tRNA(Gly) + 7 His-tRNA(His) + 23 Ile-tRNA(Ile) + 34 Leu-tRNA(Leu) + 15 Lys-tRNA(Lys) + 11 Met-tRNA(Met) + 15 Phe-tRNA(Phe) + 11 Pro-tRNA(Pro) + 24 Ser-tRNA(Ser) + 13 Thr-tRNA(Thr) + 7 Trp-tRNA(Trp) + 10 Tyr-tRNA(Tyr) + 22 Val-tRNA(Val) → 1102 H+ + 1102 phosphate + 551 ADP + 551 GDP + 8 tRNA(Ala) + 14 tRNA(Arg) + 10 tRNA(Asn) + 16 tRNA(Asp) + 10 tRNA(Cys) + 5 tRNA(Gln) + 8 tRNA(Glu) + 12 tRNA(Gly) + 7 tRNA(His) + 23 tRNA(Ile) + 34 tRNA(Leu) + 15 tRNA(Lys) + 11 tRNA(Met) + 15 tRNA(Phe) + 11 tRNA(Pro) + 24 tRNA(Ser) + 13 tRNA(Thr) + 7 tRNA(Trp) + 10 tRNA(Tyr) + 22 tRNA(Val) + YDR503C_peptide in the cytoplasm. r_YDR503C_peptide_translation, no gene assigned.
- 2658 H2O + 1329 ATP + 1329 GTP + 54 Ala-tRNA(Ala) + 27 Arg-tRNA(Arg) + 29 Asn-tRNA(Asn) + 26 Asp-tRNA(Asp) + 13 Cys-tRNA(Cys) + 21 Gln-tRNA(Gln) + 35 Glu-tRNA(Glu) + 53 Gly-tRNA(Gly) + 10 His-tRNA(His) + 50 Ile-tRNA(Ile) + 57 Leu-tRNA(Leu) + 36 Lys-tRNA(Lys) + 20 Met-tRNA(Met) + 38 Phe-tRNA(Phe) + 24 Pro-tRNA(Pro) + 55 Ser-tRNA(Ser) + 27 Thr-tRNA(Thr) + 13 Trp-tRNA(Trp) + 26 Tyr-tRNA(Tyr) + 50 Val-tRNA(Val) → 2658 H+ + 2658 phosphate + 1329 ADP + 1329 GDP + 54 tRNA(Ala) + 27 tRNA(Arg) + 29 tRNA(Asn) + 26 tRNA(Asp) + 13 tRNA(Cys) + 21 tRNA(Gln) + 35 tRNA(Glu) + 53 tRNA(Gly) + 10 tRNA(His) + 50 tRNA(Ile) + 57 tRNA(Leu) + 36 tRNA(Lys) + 20 tRNA(Met) + 38 tRNA(Phe) + 24 tRNA(Pro) + 55 tRNA(Ser) + 27 tRNA(Thr) + 13 tRNA(Trp) + 26 tRNA(Tyr) + 50 tRNA(Val) + YDR508C_peptide in the cytoplasm. r_YDR508C_peptide_translation, no gene assigned.
- 578 H2O + 289 ATP + 289 GTP + 9 Ala-tRNA(Ala) + 2 Arg-tRNA(Arg) + 8 Asn-tRNA(Asn) + 5 Asp-tRNA(Asp) + 2 Cys-tRNA(Cys) + 6 Gln-tRNA(Gln) + 11 Glu-tRNA(Glu) + 7 Gly-tRNA(Gly) + 2 His-tRNA(His) + 13 Ile-tRNA(Ile) + 15 Leu-tRNA(Leu) + 14 Lys-tRNA(Lys) + 4 Met-tRNA(Met) + 7 Phe-tRNA(Phe) + 5 Pro-tRNA(Pro) + 10 Ser-tRNA(Ser) + 10 Thr-tRNA(Thr) + 3 Tyr-tRNA(Tyr) + 11 Val-tRNA(Val) → 578 H+ + 578 phosphate + 289 ADP + 289 GDP + 9 tRNA(Ala) + 2 tRNA(Arg) + 8 tRNA(Asn) + 5 tRNA(Asp) + 2 tRNA(Cys) + 6 tRNA(Gln) + 11 tRNA(Glu) + 7 tRNA(Gly) + 2 tRNA(His) + 13 tRNA(Ile) + 15 tRNA(Leu) + 14 tRNA(Lys) + 4 tRNA(Met) + 7 tRNA(Phe) + 5 tRNA(Pro) + 10 tRNA(Ser) + 10 tRNA(Thr) + 3 tRNA(Tyr) + 11 tRNA(Val) + YDR513W_peptide in the cytoplasm. r_YDR513W_peptide_translation, no gene assigned.
- 2006 H2O + 1003 ATP + 1003 GTP + 27 Ala-tRNA(Ala) + 28 Arg-tRNA(Arg) + 21 Asn-tRNA(Asn) + 26 Asp-tRNA(Asp) + 9 Cys-tRNA(Cys) + 14 Gln-tRNA(Gln) + 39 Glu-tRNA(Glu) + 38 Gly-tRNA(Gly) + 13 His-tRNA(His) + 32 Ile-tRNA(Ile) + 60 Leu-tRNA(Leu) + 28 Lys-tRNA(Lys) + 11 Met-tRNA(Met) + 19 Phe-tRNA(Phe) + 18 Pro-tRNA(Pro) + 36 Ser-tRNA(Ser) + 34 Thr-tRNA(Thr) + 2 Trp-tRNA(Trp) + 18 Tyr-tRNA(Tyr) + 28 Val-tRNA(Val) → 2006 H+ + 2006 phosphate + 1003 ADP + 1003 GDP + 27 tRNA(Ala) + 28 tRNA(Arg) + 21 tRNA(Asn) + 26 tRNA(Asp) + 9 tRNA(Cys) + 14 tRNA(Gln) + 39 tRNA(Glu) + 38 tRNA(Gly) + 13 tRNA(His) + 32 tRNA(Ile) + 60 tRNA(Leu) + 28 tRNA(Lys) + 11 tRNA(Met) + 19 tRNA(Phe) + 18 tRNA(Pro) + 36 tRNA(Ser) + 34 tRNA(Thr) + 2 tRNA(Trp) + 18 tRNA(Tyr) + 28 tRNA(Val) + YDR516C_peptide in the cytoplasm. r_YDR516C_peptide_translation, no gene assigned.
- 514 H2O + 257 ATP + 257 GTP + 13 Ala-tRNA(Ala) + 7 Arg-tRNA(Arg) + 5 Asn-tRNA(Asn) + 7 Asp-tRNA(Asp) + Cys-tRNA(Cys) + 5 Gln-tRNA(Gln) + 12 Glu-tRNA(Glu) + 3 Gly-tRNA(Gly) + 3 His-tRNA(His) + 11 Ile-tRNA(Ile) + 16 Leu-tRNA(Leu) + 9 Lys-tRNA(Lys) + 3 Met-tRNA(Met) + 3 Phe-tRNA(Phe) + 8 Pro-tRNA(Pro) + 6 Ser-tRNA(Ser) + 4 Thr-tRNA(Thr) + Trp-tRNA(Trp) + 6 Tyr-tRNA(Tyr) + 5 Val-tRNA(Val) → 514 H+ + 514 phosphate + 257 ADP + 257 GDP + 13 tRNA(Ala) + 7 tRNA(Arg) + 5 tRNA(Asn) + 7 tRNA(Asp) + tRNA(Cys) + 5 tRNA(Gln) + 12 tRNA(Glu) + 3 tRNA(Gly) + 3 tRNA(His) + 11 tRNA(Ile) + 16 tRNA(Leu) + 9 tRNA(Lys) + 3 tRNA(Met) + 3 tRNA(Phe) + 8 tRNA(Pro) + 6 tRNA(Ser) + 4 tRNA(Thr) + tRNA(Trp) + 6 tRNA(Tyr) + 5 tRNA(Val) + YDR529C_peptide in the cytoplasm. r_YDR529C_peptide_translation, no gene assigned.